One subsystem of athaliana (AuReMe/aureme_docker), a genome-scale metabolic model of an organism or community that the file does not name: 21 reactions and 39 genes.

reaction | equation | compartment | EC | gene rule | PMID
cystathionine gamma-synthase, chloroplast / O-succinylhomoserine (Thiol)-lyase (CGS) | O-Acetyl-L-homoserine + Hydrogen sulfide_c → L-Homocysteine + Acetate_c | cytosol | 2.5.1.49 | - | -
cystathionine gamma-synthase, chloroplast / O-succinylhomoserine (Thiol)-lyase (CGS) | O-Acetyl-L-homoserine + Thiosulfate + Thioredoxin + H+_c ⇌ L-Homocysteine + Sulfite + Oxidized thioredoxin + Acetate_c | cytosol | 2.5.1.48 | P55217_AT3G01120 or C0Z354_AT3G01120 | -
cystathionine gamma-synthase, chloroplast / O-succinylhomoserine (Thiol)-lyase (CGS) | O-Acetyl-L-homoserine + L-Cysteine ⇌ L-Cystathionine + Acetate_c | cytosol | 2.5.1.49 | - | -
cystathionine beta-lyase, chloroplast / beta-cystathionase / cysteine lyase (CBL) | L-Cystathionine + H2O_c → L-Homocysteine + NH3_c + Pyruvate_c | cytosol | 4.4.1.8 | - | -
homocysteine S-methyltransferase 3 (HMT-3) | S-Adenosyl-L-methionine + L-Homocysteine → S-Adenosyl-L-homocysteine + L-Methionine | cytosol | 2.1.1.10 | Q8LAX0_AT3G22740 | -
S-adenosylmethionine synthetase 1 (SAM1) | ATP_c + L-Methionine + H2O_c → Orthophosphate_c + Pyrophosphate_c + S-Adenosyl-L-methionine | cytosol | 2.5.1.6 | Q9SJL8_AT2G36880 or Q9LUT2_AT3G17390 | -
adenosylmethionine decarboxylase family protein | S-Adenosyl-L-methionine → S-Adenosylmethioninamine + CO2_c | cytosol | 4.1.1.50 | Q96286_AT3G02470 or Q9LSU6_AT3G25570 or Q9S7T9_AT5G15950 or Q3E9D5_AT5G18930 | -
spermidine synthase 1 (SPDSYN1) / putrescine aminopropyltransferase 1 | S-Adenosylmethioninamine + Putrescine → 5'-Methylthioadenosine + Spermidine | cytosol | 2.5.1.16 | Q9ZUB3_AT1G23820 or F4I7M5_AT1G23820 or O48661_AT1G70310 or Q5PNT7_AT1G70310 | -
DNA (cytosine-5-)-methyltransferase, putative | S-Adenosyl-L-methionine + DNA cytosine → S-Adenosyl-L-homocysteine + DNA 5-methylcytosine | cytosol | 2.1.1.37 | Q94F88_AT1G69770 or Q0WN75_AT1G69770 or Q9M0S8_AT4G08990 or Q9T0I1_AT4G13610 or O23273_AT4G14140 or F4JWT7_AT5G25480 or Q6QPM1_AT5G25480 or Q8LER4_AT5G25480 or P34881_AT5G49160 | -
adenosylhomocysteinase, putative / S-adenosyl-L-homocysteine hydrolase, putative / AdoHcyase, putative | S-Adenosyl-L-homocysteine + H2O_c → Adenosine + L-Homocysteine | cytosol | 3.3.1.1 | Q9LK36_AT3G23810 | -
cystathionine gamma-synthase, chloroplast / O-succinylhomoserine (Thiol)-lyase (CGS) | O-Succinyl-L-homoserine + Sulfide ⇌ L-Homocysteine + Succinate_c | cytosol | 2.5.1.- | Q76FS5_AT1G17050 or Q5HZ00_AT1G17050 or Q0WUA3_AT1G60600 or Q8S948_AT1G78510 or O80575_AT2G44050 or O64886_AT2G44520 | -
5-methyltetrahydropteroyltriglutamate--homocysteine methyltransferase, putative / vitamin-B12-independent methionine synthase, putative / cobalamin-independent methionine synthase, putative | 5-Methyltetrahydropteroyltri-L-glutamate + L-Homocysteine → Tetrahydropteroyltri-L-glutamate + L-Methionine | cytosol | 2.1.1.14 | Q0WNZ5_AT5G20980 or Q0WP70_AT5G20980 or Q9ZPE2_AT5G20980 | -
methionyl-tRNA synthetase / methionine--tRNA ligase / MetRS (cpMetRS) | ATP_c + L-Methionine + tRNA(Met)_c → AMP_c + Pyrophosphate_c + L-Methionyl-tRNA(Met)_c | cytosol | 6.1.1.10 | Q9M2T9_AT3G55400 or A8MRF2_AT3G55400 or Q9ASP8_AT3G55400 or Q9SVN5_AT4G13780 | -
formyltransferase, putative | L-Methionyl-tRNA(Met)_c + 10-Formyltetrahydrofolate → Tetrahydrofolate + N-Formylmethionyl-tRNA | cytosol | 2.1.2.9 | Q84R23_AT1G66520 or Q9C712_AT1G66520 | -
cystathionine beta-synthase | L-Serine_c + L-Homocysteine → L-Cystathionine + H2O_c | cytosol | 4.2.1.22 | - | -
cystathionine gamma-synthase, chloroplast / O-succinylhomoserine (Thiol)-lyase (CGS) | O-Succinyl-L-homoserine + H2O_c ⇌ 2-Oxobutanoate + Succinate_c + NH3_c | cytosol | 2.5.1.48 | P55217_AT3G01120 or C0Z354_AT3G01120 | -
L-Cystathionine Lysteine-lyase (deaminating) | L-Cysteine + NH3_c + 2-Oxobutanoate → L-Cystathionine + H2O_c | cytosol | 4.4.1.1 | - | -
5-Methyltetrahydrofolate:L-homocysteine S-methyltransferase | 5-Methyltetrahydrofolate + L-Homocysteine → Tetrahydrofolate + L-Methionine | cytosol | 2.1.1.13 | NF | -
aminotransferase, putative | 4-Methylthio-2-oxobutanoic acid + L-Glutamate_c → L-Methionine + 2-Oxoglutarate_c | cytosol | 2.6.1.57 | - | -
homoserine O-succinyltransferase | Succinyl-CoA + L-Homoserine → CoA_c + O-Succinyl-L-homoserine | cytosol | 2.3.1.46 | - | -
cystathionine gamma-synthase, chloroplast / O-succinylhomoserine (Thiol)-lyase (CGS) | O-Succinyl-L-homoserine + L-Cysteine → L-Cystathionine + Succinate_c | cytosol | 2.5.1.48 | P55217_AT3G01120 or C0Z354_AT3G01120 | -

Genes: Q9SJL8_AT2G36880, Q9LUT2_AT3G17390, Q96286_AT3G02470, Q9LSU6_AT3G25570, Q9S7T9_AT5G15950, Q3E9D5_AT5G18930, Q9LK36_AT3G23810, Q8LAX0_AT3G22740, P55217_AT3G01120, C0Z354_AT3G01120, Q76FS5_AT1G17050, Q5HZ00_AT1G17050, Q0WUA3_AT1G60600, Q8S948_AT1G78510, O80575_AT2G44050, O64886_AT2G44520, Q9ZUB3_AT1G23820, F4I7M5_AT1G23820, O48661_AT1G70310, Q5PNT7_AT1G70310, Q9M2T9_AT3G55400, A8MRF2_AT3G55400, Q9ASP8_AT3G55400, Q9SVN5_AT4G13780, Q84R23_AT1G66520, Q9C712_AT1G66520, Q0WNZ5_AT5G20980, Q0WP70_AT5G20980, Q9ZPE2_AT5G20980, Q94F88_AT1G69770, Q0WN75_AT1G69770, Q9M0S8_AT4G08990, Q9T0I1_AT4G13610, O23273_AT4G14140, F4JWT7_AT5G25480, Q6QPM1_AT5G25480, Q8LER4_AT5G25480, P34881_AT5G49160, NF

Subsystem: Methionine metabolism